One subsystem of AGORA2 Streptococcus mutans 11SSST2, a genome-scale metabolic model of Streptococcus mutans 11SSST2, version 2.01: 7 reactions and 14 genes.

1. (2E,6E)-farnesyl-diphosphate diphosphate-lyase(alpha-farnesene-forming)
   Farnesyl diphosphate <=> alpha-Farnesene + Diphosphate  (cytosol)
   Genes: SMU33_RS01680 or WP_002275335.1

2. Hydroxymethylglutaryl CoA reductase (ir), EC 1.1.1.88
   2 H+ + Hydroxymethylglutaryl-CoA + 2 NADH => CoA + (R)-mevalonate + 2 NAD+  (cytosol)
   Genes: SMU33_RS02770
   MetaNetX MNXR14942

3. Mevalonate Kinase (ATP) Cytosol
   ATP + (R)-mevalonate => (R)-5-phosphonatomevalonate(3-) + ADP + H+  (cytosol)
   Genes: (SMU33_RS00515 or WP_002275451.1) or (WP_002267139.1 or SMU33_RS02140)
   MetaNetX MNXR3507

4. Phosphomevalonate Kinase, Cytosol
   (R)-5-phosphonatomevalonate(3-) + ATP => (R)-5-Diphosphomevalonate + ADP  (cytosol)
   Genes: WP_002275243.1 or SMU33_RS02750
   MetaNetX MNXR69766

5. Diphosphomevalonate Decarboxylase, Cytosol
   (R)-5-Diphosphomevalonate + ATP => ADP + CO2 + Isopentenyl diphosphate + phosphate  (cytosol)
   Genes: WP_050557208.1 or SMU33_RS02745
   MetaNetX MNXR68753

6. Isopentenyl-Diphosphate D-Isomerase, EC 5.3.3.2
   Isopentenyl diphosphate <=> Dimethylallyl diphosphate  (cytosol)
   Genes: SMU33_RS02755
   Rhea 23287; KEGG R01123; MetaNetX MNXR100796

7. Hydroxymethylglutaryl CoA synthase, EC 2.3.3.10
   CoA + H+ + Hydroxymethylglutaryl-CoA <=> Acetoacetyl-CoA + Acetyl-CoA + H2O  (cytosol)
   Genes: WP_002266471.1 or SMU33_RS02775
   MetaNetX MNXR100660

Genes: WP_050557208.1, SMU33_RS02745, SMU33_RS01680, WP_002275335.1, SMU33_RS02770, WP_002266471.1, SMU33_RS02775, SMU33_RS02755, SMU33_RS00515, WP_002275451.1, WP_002267139.1, SMU33_RS02140, WP_002275243.1, SMU33_RS02750

Subsystem: Squalene and cholesterol synthesis